964.22 (emmamglass/ProbioticsAndWomensHealth): Purine metabolism
Organism: Herbaspirillum seropedicae
82 reactions and 135 genes.
The model file names no subsystems; reactions are grouped by the subsystem or pathway that their identifiers have in BiGG, VMH, KEGG or MetaCyc, so a group may be only a fragment of its pathway.
The model names genes by KEGG entries, such as hse:Hsero_0674. These are probably homologs, not this organism's own genes.

- 5'-Phosphoribosyl-4-carboxy-5-aminoimidazole -> H+ + 5-phosphoribosyl-5-carboxyaminoimidazole in the cytosol. 5-carboxyamino-1-(5-phospho-D-ribosyl)imidazole carboxymutase (EC 5.4.99.18), encoded by hse:Hsero_0674.
- IDP + ATP <-> ITP + ADP in the cytosol. ATP:IDP phosphotransferase (EC 2.7.4.6), encoded by hse:Hsero_2956.
- H2O + ITP -> PPi + 2 H+ + IMP in the cytosol. Inosine 5'-triphosphate pyrophosphohydrolase (EC 3.6.1.-, 3.6.1.19, 3.6.1.8), encoded by hco:LOKO_01610 or cst:CLOST_0588 or hse:Hsero_2134.
- IMP + H2O + NAD <-> XMP + NADH + H+ in the cytosol. IMP dehydrogenase (EC 1.1.1.205), encoded by pfu:PF0285 or hse:Hsero_2205 or metf:CFE53_00535.
- ATP + NH3 + XMP -> PPi + AMP + 3 H+ + GMP in the cytosol. Gmp Synthetase (EC 6.3.4.1, 6.3.5.2), encoded by hse:Hsero_2206 or hse:Hsero_0509 or hse:Hsero_2235 or hse:Hsero_0044.
- H2O + GMP <-> Guanosine + Phosphate in the cytosol. 5'-AMP nucleotidase (EC 3.1.3.5), encoded by hse:Hsero_2962 or cga:Celgi_1959 or hse:Hsero_4237 or hip:CGSHiEE_04680 or mdv:C5Q96_06450.
- ATP + H+ + GMP <-> ADP + GDP in the cytosol. Guanylate Kinase (EC 2.7.4.8), encoded by hse:Hsero_2130.
- H2O + cGMP <-> H+ + GMP in the cytosol. Guanosine 3',5'-Cyclic Phosphate 5'-Nucleotidohydrolase, Nucleus (EC 3.1.4.17, 3.1.4.35), encoded by hse:Hsero_0309.
- H2O + ATP + L-Glutamine + XMP -> PPi + AMP + L-Glutamate + 3 H+ + GMP in the cytosol. GMP synthase (EC 6.3.5.2), encoded by hse:Hsero_2206 or hse:Hsero_0509 or hse:Hsero_2235 or hse:Hsero_0044.
- H2O + XMP -> Xanthosine + Phosphate in the cytosol. Xanthosine 5'-Phosphate Phosphohydrolase (EC 3.1.3.5), encoded by hse:Hsero_2962 or cga:Celgi_1959 or hse:Hsero_4237 or hip:CGSHiEE_04680 or mdv:C5Q96_06450.
- H2O + IMP <-> Inosine + Phosphate in the cytosol. 5'-AMP nucleotidase (EC 3.1.3.5, 3.1.3.99), encoded by hse:Hsero_2962 or cga:Celgi_1959 or hse:Hsero_4237 or hip:CGSHiEE_04680 or mdv:C5Q96_06450.
- GTP + L-Aspartate + IMP -> Phosphate + GDP + 2 H+ + Adenylosuccinate in the cytosol. ADENYLOSUCCINATE-SYNTHASE-RXN (EC 6.3.4.4), encoded by hse:Hsero_2943.
- Adenylosuccinate <-> AMP + Fumarate in the cytosol. 6-N-(1,2-dicarboxyethyl)AMP AMP-lyase (EC 4.3.2.2), encoded by hse:Hsero_0686.
- SAICAR <-> Fumarate + AICAR in the cytosol. 6-N-(1,2-Dicarboxyethyl)Amp Amp-Lyase (EC 4.3.2.2), encoded by hse:Hsero_0686.
- 10-Formyltetrahydrofolate + AICAR <-> FAICAR + Tetrahydrofolate in the cytosol. 10-Formyltetrahydrofolate:5'-phosphoribosyl-5-amino-4- (EC 2.1.2.3), encoded by hse:Hsero_0415.
- 10-Formyltetrahydrofolate + GAR <-> H+ + Tetrahydrofolate + N-Formyl-GAR in the cytosol. Phosphoribosylglycinamide Formyltransferase (EC 2.1.2.2), encoded by hse:Hsero_2221 or hse:Hsero_1177.
- H2O + ATP + L-Glutamine + N-Formyl-GAR -> 5'-Phosphoribosylformylglycinamidine + ADP + Phosphate + L-Glutamate + H+ in the cytosol. Phosphoribosylformylglycinamidine Synthase (EC 6.3.5.3), encoded by hse:Hsero_2241 or hco:LOKO_01542.
- ATP + 5'-Phosphoribosylformylglycinamidine <-> AIR + ADP + Phosphate + H+ in the cytosol. Phosphoribosylformylglycinamidine Cyclo-Ligase (EC 6.3.3.1), encoded by hse:Hsero_0633.
- ATP + H2CO3 + AIR -> 5-phosphoribosyl-5-carboxyaminoimidazole + ADP + Phosphate + 2 H+ in the cytosol. 5-Amino-1-(5-Phospho-D-Ribosyl)Imidazole:Carbon-Dioxide Ligase (Adp-Forming) (EC 6.3.4.18), encoded by hse:Hsero_0675.
- FAICAR -> H2O + IMP in the cytosol. IMP 1,2-hydrolase (decyclizing) (EC 2.1.2.3, 3.5.4.10), encoded by hse:Hsero_0415.
- ->. ATP:ADP phosphatransferase, encoded by hse:Hsero_2956. Closed in the default model.
- GDP + ATP <-> ADP + GTP in the cytosol. Gdp Phosphotransferase (EC 2.7.4.6), encoded by hse:Hsero_2956.
- dIDP + ATP <-> dITP + ADP in the cytosol. Atp:Didp Phosphotransferase (EC 2.7.4.6), encoded by hse:Hsero_2956.
- H2O + dITP -> dIMP + PPi + 2 H+ in the cytosol. 2'-Deoxyinosine-5'-triphosphate pyrophosphohydrolase (EC 3.6.1.-, 3.6.1.19), encoded by cst:CLOST_0588 or hse:Hsero_2134.
- APS + PPi -> Sulfate + ATP in the cytosol. Sulfate Adenylyltransferase (EC 2.7.7.4), encoded by rpc:RPC_4017 or nmv:NITMOv2_0338 or pmob:HG718_01310 or brk:CWS35_01960 or rey:O5Y_00635 or aot:AcetOri_orf00361 or hse:Hsero_3102 or sno:Snov_3279 or mee:DA075_27050 or hfr:G5S34_16625.
- ATP + APS <-> 3-phosphoadenylylsulfate + ADP + H+ in the cytosol. Adenylylsulfate Kinase (EC 2.7.1.25), encoded by rpc:RPC_4017 or nmv:NITMOv2_0338 or pmob:HG718_01310 or brk:CWS35_01960 or rey:O5Y_00635 or aot:AcetOri_orf00361 or sno:Snov_3279.
- H2O + ATP -> ADP + Phosphate + H+ in the cytosol. 3.6.4.9-RXN (EC 3.6.1.15, 3.6.1.3, 3.6.1.5), encoded by saci:Sinac_7086 or hco:LOKO_01610 or pste:PSTEL_02290 or dfc:DFI_15895 or hse:Hsero_3205 or hse:Hsero_1608 or spsy:AZE41_10915 or gps:C427_1952 or masw:AM586_11890 or shd:SUTH_00835.
- ATP -> cAMP + PPi + H+ in the cytosol. Adenylate Cyclase, Nucleus (EC 4.6.1.1), encoded by dej:AWY79_16450 or sng:SNE_A15060 or oxy:HCG48_01540 or doa:AXF15_00100 or bte:BTH_I0615 or oxy:HCG48_15465 or lfs:HFV01_24045 or lwa:SAMEA4504053_1732 or rhl:LPU83_pLPU83d0820 or hau:Haur_0605 or oac:Oscil6304_5106 or emx:FKV68_21460 or mlg:CWB41_11695 or fri:FraEuI1c_6737 or sulr:B649_05835 or bof:FQV39_14725 or lpn:lpg1490 or mrd:Mrad2831_0215 or mtun:MTUNDRAET4_3141 or tig:THII_0449 or star:G3545_23690 or shz:shn_06985 or fre:Franean1_6440 or oni:Osc7112_5109 or mic:Mic7113_5472 or hse:Hsero_0301 or rpon:G3256_12385 or ter:Tery_3412 or oxy:HCG48_07820 or oxy:HCG48_00460 or mic:Mic7113_3895 or len:LEP3755_28730 or rhl:LPU83_pLPU83d0818 or len:LEP3755_10520 or rga:RGR602_CH00817 or bof:FQV39_14950 or puv:PUV_17270 or arp:NIES39_E02730.
- H2O + cAMP -> AMP + H+ in the cytosol. Adenosine 3',5'-Phosphate 5'-Nucleotidohydrolase, Nucleus (EC 3.1.4.17, 3.1.4.53), encoded by rfs:C1I64_15250 or metb:AW729_01355 or hse:Hsero_0309 or hse:Hsero_0602 or ncv:NCAV_1099.
- GTP -> cGMP + PPi + H+ in the cytosol. Guanylate Cyclase, Nucleus (EC 4.6.1.1, 4.6.1.2), encoded by dej:AWY79_16450 or sng:SNE_A15060 or oxy:HCG48_01540 or doa:AXF15_00100 or bte:BTH_I0615 or oxy:HCG48_15465 or lfs:HFV01_24045 or lwa:SAMEA4504053_1732 or rhl:LPU83_pLPU83d0820 or hau:Haur_0605 or oac:Oscil6304_5106 or emx:FKV68_21460 or mlg:CWB41_11695 or fri:FraEuI1c_6737 or sulr:B649_05835 or bof:FQV39_14725 or lpn:lpg1490 or mrd:Mrad2831_0215 or mtun:MTUNDRAET4_3141 or tig:THII_0449 or star:G3545_23690 or shz:shn_06985 or fre:Franean1_6440 or oni:Osc7112_5109 or mic:Mic7113_5472 or hse:Hsero_0301 or rpon:G3256_12385 or ter:Tery_3412 or oxy:HCG48_07820 or oxy:HCG48_00460 or mic:Mic7113_3895 or len:LEP3755_28730 or rhl:LPU83_pLPU83d0818 or len:LEP3755_10520 or rga:RGR602_CH00817 or bof:FQV39_14950 or puv:PUV_17270 or arp:NIES39_E02730.
- Ureidoglycolate <-> Glyoxalate + Urea in the cytosol. Ureidoglycolase (EC 4.3.2.3), encoded by hhf:E2K99_06185.
- H2O + L-Glutamine + PRPP -> 5-Phosphoribosylamine + PPi + L-Glutamate + H+ in the cytosol. Glutamine Ribosylpyrophosphate 5-Phosphate Amidotransferase (EC 2.4.2.14), encoded by hse:Hsero_3286.
- ATP + Glycine + 5-Phosphoribosylamine -> ADP + Phosphate + H+ + GAR in the cytosol. Phosphoribosylglycinamide Synthetase (EC 6.3.4.13), encoded by hse:Hsero_3557.
- ATP + GTP <-> Guanosine 5'-triphosphate,3'-diphosphate + AMP + 2 H+ in the cytosol. Gtp Diphosphokinase (EC 2.7.6.5), encoded by hse:Hsero_1973 or hse:Hsero_2128.
- H2O + Guanosine 5'-triphosphate,3'-diphosphate -> Guanosine 3',5'-bis(diphosphate) + Phosphate + H+ in the cytosol. Guanosine-5'-Triphosphate,3'-Diphosphate Pyrophosphatase (EC 3.6.1.11, 3.6.1.40), encoded by tid:Thein_0147 or hse:Hsero_1891 or tav:G4V39_10830.
- H2O + Guanosine 3',5'-bis(diphosphate) -> PPi + GDP in the cytosol. Guanosine-3',5'-bis(diphosphate) 3'-pyrophosphohydrolase (EC 3.1.7.2), encoded by hse:Hsero_2128.
- ADPribose + H2O -> AMP + 2 H+ + ribose-5-phosphate in the cytosol. Adp-Ribose Pyrophosphatase (EC 3.6.1.-, 3.6.1.13, 3.6.1.21), encoded by hse:Hsero_1782 or stha:NCTC11429_01521 or ape:APE_2080.1.
- ATP + APS -> AppppA + Sulfate + H+ in the cytosol. APS:ATP adenylyltransferase (EC 2.7.7.53), encoded by mdu:MDUV_43190.
- H2O + AppppA <-> ATP + AMP + H+ in the cytosol. P1,P4-Bis(5'-Adenosyl)-Tetraphosphate Adenylohydrolase (EC 3.6.1.17, 3.6.1.61), encoded by dmr:Deima_2556.
- H2O + AppppA <-> 2 ADP in the cytosol. Bis(5'-Nucleosyl)-Tetraphosphatase (Symmetrical) (EC 3.6.1.41), encoded by hse:Hsero_0471.
- ATP + ADP -> Phosphate + H+ + AppppA in the cytosol. ADP:ATP adenylyltransferase (EC 2.7.7.53), encoded by mdu:MDUV_43190.
- ATP + L-Aspartate + 5'-Phosphoribosyl-4-carboxy-5-aminoimidazole -> SAICAR + ADP + Phosphate + 2 H+ in the cytosol. Phosphoribosylaminoimidazole-Succinocarboxamide Synthetase (EC 6.3.2.6), encoded by hse:Hsero_0673.
- H2O + AMP -> Phosphate + Adenosine in the cytosol. 5'-Nucleotidase (EC 3.1.3.5), encoded by hse:Hsero_2962 or cga:Celgi_1959 or hse:Hsero_4237 or hip:CGSHiEE_04680 or mdv:C5Q96_06450.
- Phosphate + Adenosine <-> Adenine + Ribose 1-phosphate in the cytosol. Purine Nucleoside Phosphorylase (EC 2.4.2.1), encoded by hsz:ACP92_07165.
- PRPP + Adenine -> PPi + AMP + H+ in the cytosol. ADENPRIBOSYLTRAN-RXN (EC 2.4.2.7, 2.4.2.8), encoded by syf:Synpcc7942_2454.
- H2O + H+ + Adenine <-> NH3 + HYXN in the cytosol. Adenine aminohydrolase (EC 3.5.4.2), encoded by acin:CBP34_04590 or hse:Hsero_4254 or bcn:Bcen_0541.
- HYXN + H2O + NAD <-> NADH + H+ + XAN in the cytosol. Hypoxanthine:Nad+ Oxidoreductase (EC 1.17.1.4), encoded by bce:BC3165 or hse:Hsero_3262 or hse:Hsero_3263.
- XAN + H2O + NAD <-> Urate + NADH + H+ in the cytosol. Xanthine Dehydrogenase (EC 1.1.1.204, 1.17.1.4), encoded by bce:BC3165 or hse:Hsero_3262 or hse:Hsero_3263.
- NADH + O2 + H+ + Urate -> 5-Hydroxyisourate + H2O + NAD in the cytosol. Urate,Nadh:Oxygen Oxidoreductase (5-Hydroxyisourate Forming) (EC 1.14.13.113), encoded by hse:Hsero_1563 or kgy:EHF36_08190 or hht:F506_03675.
- H2O + 5-Hydroxyisourate <-> 5-Hydroxy-2-oxo-4-ureido-2,5-dihydro-1H-imidazole-5-carboxylate + H+ in the cytosol. Hydroxyisourate Hydrolase (EC 3.5.2.17), encoded by hse:Hsero_3253.
- PRPP + XAN -> PPi + H+ + XMP in the cytosol. Xmp:Pyrophosphate Phosphoribosyltransferase (EC 2.4.2.22, 2.4.2.8), encoded by afc:AFAEC_0988.
- XAN + Ribose 1-phosphate -> Phosphate + Xanthosine in the cytosol. Xanthosine:Orthophosphate Ribosyltransferase (EC 2.4.2.-, 2.4.2.1), encoded by hsz:ACP92_07165.
- HYXN + Ribose 1-phosphate -> Phosphate + Inosine in the cytosol. Inosine:Phosphate Alpha-D-Ribosyltransferase (EC 2.4.2.1, 2.4.2.15), encoded by hsz:ACP92_07165.
- H2O + AMP <-> alpha-D-Ribose 5-phosphate + Adenine in the cytosol. Amp Phosphoribohydrolase (EC 3.2.2.4), encoded by pao:Pat9b_3110 or hse:Hsero_3931.
- Guanine + Ribose 1-phosphate -> Phosphate + Guanosine in the cytosol. Purine Nucleoside Phosphorylase (EC 2.4.2.1, 2.4.2.15), encoded by hsz:ACP92_07165.
- ATP + Adenosine -> ADP + AMP + H+ in the cytosol. ADENOSINE-KINASE-RXN (EC 2.7.1.20, 2.7.1.74), encoded by hse:Hsero_0385.
- dAMP + H2O -> Deoxyadenosine + Phosphate in the cytosol. 2'-Deoxyadenosine 5'-monophosphate phosphohydrolase (EC 3.1.3.5), encoded by hse:Hsero_2962 or cga:Celgi_1959 or hse:Hsero_4237 or hip:CGSHiEE_04680 or mdv:C5Q96_06450.
- Guanine + PRPP -> PPi + H+ + GMP in the cytosol. Diphosphate 5-Phospho-Alpha-D-Ribosyltransferase (EC 2.4.2.22, 2.4.2.7, 2.4.2.8), encoded by syf:Synpcc7942_2454 or afc:AFAEC_0988.
- 5-Amino-4-imidazolecarboxyamide + PRPP -> AICAR + PPi + H+ in the cytosol. 1-(5'-Phosphoribosyl)-5-Amino-4-Imidazolecarboxamide:Pyrophosphate Phosphoribosyltransferase (EC 2.4.2.7), encoded by syf:Synpcc7942_2454.
- NADP + Ureidoglycolate <-> Oxalurate + NADPH + H+ in the cytosol. (S)-Ureidoglycolate:NADP+ oxidoreductase (EC 1.1.1.154), encoded by halu:HUG12_04625.
- NAD + Ureidoglycolate <-> Oxalurate + NADH + H+ in the cytosol. (S)-Ureidoglycolate:NAD+ oxidoreductase (EC 1.1.1.154, 1.1.1.350), encoded by halu:HUG12_04625.
- H2O + H+ + Guanine -> NH3 + XAN in the cytosol. Guanine Deaminase (EC 3.5.4.3), encoded by hse:Hsero_3265.
- GDP + trdrd <-> H2O + dGDP + trdox in the cytosol. 2'-Deoxyguanosine 5'-diphosphate:oxidized-thioredoxin (EC 1.17.4.1), encoded by ala:BFG52_12610 or hse:Hsero_0380 or hse:Hsero_0381.
- dGDP + ATP <-> dGTP + ADP in the cytosol. Dgdp Phosphotransferase (EC 2.7.4.6), encoded by hse:Hsero_2956.
- H2O + dGTP -> PPi + 2 H+ + dGMP in the cytosol. 2'-Deoxyguanosine 5'-triphosphate diphosphohydrolase (EC 3.6.1.-, 3.6.1.19), encoded by cst:CLOST_0588 or hse:Hsero_2134.
- Deoxyguanosine + ATP <-> dGMP + ADP + H+ in the cytosol. ATP:deoxyguanosine 5'-phosphotransferase (EC 2.7.1.113), encoded by hse:Hsero_0618.
- H2O + dGMP -> Phosphate + Deoxyguanosine in the cytosol. 2'-Deoxyguanosine 5'-monophosphate phosphohydrolase (EC 3.1.3.5), encoded by hse:Hsero_2962 or cga:Celgi_1959 or hse:Hsero_4237 or hip:CGSHiEE_04680 or mdv:C5Q96_06450.
- H2O + dGTP <-> Deoxyguanosine + H+ + Triphosphate in the cytosol. dGTP triphosphohydrolase (EC 3.1.5.1), encoded by hse:Hsero_4185.
- ATP + H+ + dGMP <-> ADP + dGDP in the cytosol. Dgmp Phosphotransferase (EC 2.7.4.12, 2.7.4.8), encoded by hse:Hsero_2130.
- Phosphoenolpyruvate + H+ + dGDP <-> Pyruvate + dGTP in the cytosol. dATP:pyruvate O2-phosphotransferase (EC 2.7.1.40), encoded by hse:Hsero_0671.
- GDP + Phosphoenolpyruvate + H+ <-> Pyruvate + GTP in the cytosol. GTP:pyruvate 2-O-phosphotransferase (EC 2.7.1.40), encoded by hse:Hsero_0671.
- Phosphoenolpyruvate + H+ + dADP <-> Pyruvate + dATP in the cytosol. dATP:pyruvate 2-O-phosphotransferase (EC 2.7.1.40), encoded by hse:Hsero_0671.
- dADP + ATP <-> dATP + ADP in the cytosol. Dadp Phosphotransferase (EC 2.7.4.6), encoded by hse:Hsero_2956.
- ADP + trdrd <-> H2O + dADP + trdox in the cytosol. 2'-Deoxyadenosine 5'-diphosphate:oxidized-thioredoxin (EC 1.17.4.1), encoded by ala:BFG52_12610 or hse:Hsero_0380 or hse:Hsero_0381.
- ATP + H+ + dAMP <-> ADP + dADP in the cytosol. Atp:Damp Phosphotransferase (EC 2.7.4.11, 2.7.4.3), encoded by hse:Hsero_1171 or bfn:OI25_1433.
- ATP + AMP + H+ <-> 2 ADP in the cytosol. Adenylokinase (EC 2.7.4.3), encoded by hse:Hsero_1171 or bfn:OI25_1433.
- (S)-(+)-allantoin + H2O -> H+ + Allantoate in the cytosol. Allantoinase (EC 3.5.2.5), encoded by hco:LOKO_03710 or hse:Hsero_4258.
- Allantoate + H2O + 2 H+ <-> Ureidoglycine + CO2 + NH3 in the cytosol. Allantoate deiminase (EC 3.5.3.9), encoded by hse:Hsero_4540 or hse:Hsero_3258.
- Allantoin <-> (R)-Allantoin in the cytosol. (S)(+)-Allantoin racemase (EC 5.1.99.3), encoded by hse:Hsero_4257.
- H2O + GTP -> PPi + 2 H+ + GMP in the cytosol. GTP diphosphohydrolase (diphosphate-forming) (EC 3.6.1.19, 3.6.1.8), encoded by hco:LOKO_01610 or cst:CLOST_0588 or hse:Hsero_2134.
- H2O + ATP -> PPi + AMP + 2 H+ in the cytosol. ATP Pyrophosphatase (EC 3.6.1.8), encoded by hco:LOKO_01610.
- XTP + H2O -> PPi + 2 H+ + XMP in the cytosol. XTP pyrophosphohydrolase (EC 3.6.1.-, 3.6.1.19, 3.6.1.66), encoded by cst:CLOST_0588 or hse:Hsero_2134.